De Novo Triacylglycerol Biosynthesis TG(i-20:0/19:0/i-13:0) (SMP0107440, PW108481)

Organism: Rattus norvegicus
Category: Metabolic

Summary
A triglyceride (TG, triacylglycerol, TAG, or triacylglyceride) is an ester derived from glycerol and three fatty acids. Triglycerides are the main constituents of body fat in humans and other animals, as well as vegetable fat. They are also present in the blood to enable the bidirectional transference of adipose fat and blood glucose from the liver, and are a major component of human skin oils (Wikipedia). De novo biosynthesis of triglycerides is also known as the phosphatidic acid pathway, and it is mainly associated with the liver and adipose tissue. All membrane-localized enzymes are coloured dark green in the image. First, dihydroxyacetone phosphate (or glycerone phosphate) from glycolysis is used by the cytosolic enzyme glycerol-3-phosphate dehydrogenase [NAD(+)] to synthesize sn-glycerol 3-phosphate. Second, the mitochondrial outer membrane enzyme glycerol-3-phosphate acyltransferase esterifies an acyl-group to the sn-1 position of sn-glycerol 3-phosphate to form 1-acyl-sn-glycerol 3-phosphate (lysophosphatidic acid or LPA). The next three steps are localized to the endoplasmic reticulum membrane. The enzyme 1-acyl-sn-glycerol-3-phosphate acyltransferase converts LPA into phosphatidic acid (1,2-diacyl-sn-glycerol 3-phosphate) by esterifying an acyl-group to the sn-2 position of the glycerol backbone. Next, magnesium-dependent phosphatidate phosphatase catalyzes the conversion of phosphatidic acid into diacylglycerol. Last, the enzyme diacylglycerol O-acyltransferase synthesizes triacylglycerol from diacylglycerol and a fatty acyl-CoA.

Reactions
1. NADH + Dihydroxyacetone phosphate + Hydrogen Ion => NAD + Glycerol 3-phosphate; catalyst: Glycerol-3-phosphate dehydrogenase [NAD(+)], cytoplasmic (Gpd1l)
2. Isoeicosanoyl-CoA + Glycerol 3-phosphate => Coenzyme A + LPA(i-20:0/0:0); catalyst: Glycerol-3-phosphate acyltransferase 2, mitochondrial (Gpat2)
3. Transport: LPA(i-20:0/0:0) [Mitochondrial Outer Membrane] => LPA(i-20:0/0:0) [Endoplasmic Reticulum Membrane]
4. LPA(i-20:0/0:0) + Nonadecanoyl-CoA => Coenzyme A + PA(i-20:0/19:0); catalyst: 1-acylglycerol-3-phosphate O-acyltransferase 1
5. PA(i-20:0/19:0) + Water => DG(i-20:0/19:0/0:0) + Phosphate; catalyst: Lipin 2
6. DG(i-20:0/19:0/0:0) + Isotridecanoyl-CoA => Coenzyme A + TG(i-20:0/19:0/i-13:0); catalyst: Diacylglycerol O-acyltransferase (Dgat1)

Linked pathways
Glycolysis via Dihydroxyacetone phosphate

Proteins
Glycerol-3-phosphate dehydrogenase [NAD(+)] (Gpd1l, D3ZAP9); Glycerol-3-phosphate acyltransferase 2, mitochondrial (Gpat2, D3ZI76); 1-acylglycerol-3-phosphate O-acyltransferase 1; Lipin 2; Diacylglycerol O-acyltransferase 1 (Dgat1, Q9ERM3)

Metabolites
Coenzyme A; DG(i-20:0/19:0/0:0); Dihydroxyacetone phosphate; Glycerol 3-phosphate; Hydrogen Ion; Isoeicosanoyl-CoA; Isotridecanoyl-CoA; LPA(i-20:0/0:0); NAD; NADH; Nonadecanoyl-CoA; PA(i-20:0/19:0); Phosphate; TG(i-20:0/19:0/i-13:0); Water